Pathway: Epithelial cell signaling in Helicobacter pylori infection - Campylobacter fetus subsp. testudinum 03-427
KEGG pathway camp05120
Organism: Campylobacter fetus subsp. testudinum 03-427 (Prokaryotes > Bacteria > Campylobacterota > Campylobacter)
Genes are placed on KEGG's reference pathway by orthology. The organism may not use every step.
Class: Human Diseases > Infectious disease: bacterial

## Genes
  CFT03427_1029: collagenase-like peptidase, U32 family [K08303; EC 3.4.-.-]
